1403338.3 (emmamglass/PATHGENN): Benzoate degradation
Organism: Porphyromonas gingivalis A7A1-28
3 reactions and 3 genes.
The model file names no subsystems; reactions are grouped by the subsystem or pathway that their identifiers have in BiGG, VMH, KEGG or MetaCyc, so a group may be only a fragment of its pathway.
Identifiers like vbc:C5Q97_18630 are KEGG genes, often of other species, which seem to stand in for this genome's matching genes.

reaction | equation | compartment | EC | gene rule | PMID
4-Carboxymuconolactone carboxy-lyase | 4-Carboxymuconolactone + H+ -> CO2 + 3-oxoadipate-enol-lactone | cytosol | 4.1.1.44 | vbc:C5Q97_18630 | -
4-Carboxymethylbut-3-en-4-olide enol-lactonohydrolase | 3-oxoadipate-enol-lactone + H2O <-> 3-Oxoadipate + H+ | cytosol | 3.1.1.24 | pms:KNP414_02360 | -
(S)-3-Hydroxybutanoyl-CoA:NADP+ oxidoreductase | NADPH + H+ + Acetoacetyl-CoA <-> NADP + (S)-3-Hydroxybutyryl-CoA | cytosol | 1.1.1.157 | pgt:PGTDC60_1128 | -